Biosynthesis of amino acids - Actinobacillus indolicus
KEGG pathway aio01230
Organism: Actinobacillus indolicus (Prokaryotes > Bacteria > other Gammaproteobacteria > Actinobacillus)
Derived from the reference map by orthology, which does not show that the pathway is active here.
Class: Pathway map

This map presents a modular architecture of the biosynthesis pathways of twenty amino acids, which may be viewed as consisting of the core part and its extensions. The core part is the KEGG module for conversion of three-carbon compounds from glyceraldehyde-3P to pyruvate, together with the pathways around serine and glycine. This KEGG module is the most conserved one in the KEGG MODULE database and is found in almost all the completely sequenced genomes. The extensions are the pathways containing the reaction modules RM001, RM033, RM032, and RM002 for biosynthesis of branched-chain amino acids (left) and basic amino acids (bottom), and the pathways for biosynthesis of histidine and aromatic amino acids (top right). It is interesting to note that the so-called essential amino acids that cannot be synthesized in human and other organisms generally appear in these extensions. Furthermore, the bottom extension of basic amino acids appears to be most divergent containing multiple pathways for lysine biosynthesis and multiple gene sets for arginine biosynthesis.

Valine/isoleucine biosynthesis, pyruvate => valine / 2-oxobutanoate => isoleucine (module M00019, complete in this genome):
Step 1: Pyruvate => (S)-2-Acetolactate. (S)-2-Acetolactate + CO2 <=> 2 Pyruvate (R00226, EC 2.2.1.6). Catalysed by acetolactate synthase I/II/III large subunit: EXH44_08340, EXH44_10795; acetolactate synthase I/III small subunit: ilvN (EXH44_10790); acetolactate synthase II small subunit: ilvM (EXH44_08335).
Step 2: (S)-2-Acetolactate <=> 3-Hydroxy-3-methyl-2-oxobutanoic acid (R05071, EC 1.1.1.86). Catalysed by ketol-acid reductoisomerase: ilvC (EXH44_04270).
Step 3: 3-Hydroxy-3-methyl-2-oxobutanoic acid => (R)-2,3-Dihydroxy-3-methylbutanoate. (R)-2,3-Dihydroxy-3-methylbutanoate + NADP+ <=> 3-Hydroxy-3-methyl-2-oxobutanoic acid + NADPH + H+ (R04440, EC 1.1.1.86). Catalysed by ketol-acid reductoisomerase: ilvC.
* Alternative to steps 2-3: (S)-2-Acetolactate => (R)-2,3-Dihydroxy-3-methylbutanoate. (R)-2,3-Dihydroxy-3-methylbutanoate + NADP+ <=> (S)-2-Acetolactate + NADPH + H+ (R04439, EC 1.1.1.86). Catalysed by ketol-acid reductoisomerase: ilvC.
Step 4: (R)-2,3-Dihydroxy-3-methylbutanoate => 3-Methyl-2-oxobutanoic acid. (R)-2,3-Dihydroxy-3-methylbutanoate <=> 3-Methyl-2-oxobutanoic acid + H2O (R04441, EC 4.2.1.9). Catalysed by dihydroxy-acid dehydratase: ilvD (EXH44_02935).
Step 5: 3-Methyl-2-oxobutanoic acid <=> L-Valine. L-Valine + 2-Oxoglutarate <=> 3-Methyl-2-oxobutanoic acid + L-Glutamate (R01214, EC 2.6.1.42). Catalysed by branched-chain amino acid aminotransferase: EXH44_01880.
Step 6: New starting compound: 2-Oxobutanoate => (S)-2-Aceto-2-hydroxybutanoate. Pyruvate + 2-Oxobutanoate <=> (S)-2-Aceto-2-hydroxybutanoate + CO2 (R08648, EC 2.2.1.6). Catalysed by acetolactate synthase I/II/III large subunit: EXH44_08340, EXH44_10795; acetolactate synthase I/III small subunit: ilvN; acetolactate synthase II small subunit: ilvM.
Step 7: (S)-2-Aceto-2-hydroxybutanoate <=> (R)-3-Hydroxy-3-methyl-2-oxopentanoate (R05069, EC 1.1.1.86). Catalysed by ketol-acid reductoisomerase: ilvC.
Step 8: (R)-3-Hydroxy-3-methyl-2-oxopentanoate => (R)-2,3-Dihydroxy-3-methylpentanoate. (R)-2,3-Dihydroxy-3-methylpentanoate + NADP+ <=> (R)-3-Hydroxy-3-methyl-2-oxopentanoate + NADPH + H+ (R05068, EC 1.1.1.86). Catalysed by ketol-acid reductoisomerase: ilvC.
Step 9: (R)-2,3-Dihydroxy-3-methylpentanoate => (S)-3-Methyl-2-oxopentanoic acid. (R)-2,3-Dihydroxy-3-methylpentanoate <=> (S)-3-Methyl-2-oxopentanoic acid + H2O (R05070, EC 4.2.1.9). Catalysed by dihydroxy-acid dehydratase: ilvD.
Step 10: (S)-3-Methyl-2-oxopentanoic acid <=> L-Isoleucine. L-Isoleucine + 2-Oxoglutarate <=> (S)-3-Methyl-2-oxopentanoic acid + L-Glutamate (R02199, EC 2.6.1.42). Catalysed by branched-chain amino acid aminotransferase: EXH44_01880.

Lysine biosynthesis, succinyl-DAP pathway, aspartate => lysine (module M00016, complete in this genome):
Step 1: L-Aspartate => 4-Phospho-L-aspartate. ATP + L-Aspartate <=> ADP + 4-Phospho-L-aspartate (R00480, EC 2.7.2.4). Catalysed by aspartate kinase: lysC (EXH44_00440); bifunctional aspartokinase / homoserine dehydrogenase 1: thrA (EXH44_09680).
Step 2: 4-Phospho-L-aspartate => L-Aspartate 4-semialdehyde. L-Aspartate 4-semialdehyde + Orthophosphate + NADP+ <=> 4-Phospho-L-aspartate + NADPH + H+ (R02291, EC 1.2.1.11). Catalysed by aspartate-semialdehyde dehydrogenase: asd (EXH44_03895).
Step 3: L-Aspartate 4-semialdehyde => (2S,4S)-4-Hydroxy-2,3,4,5-tetrahydrodipicolinate. L-Aspartate 4-semialdehyde + Pyruvate <=> (2S,4S)-4-Hydroxy-2,3,4,5-tetrahydrodipicolinate + H2O (R10147, EC 4.3.3.7). Catalysed by 4-hydroxy-tetrahydrodipicolinate synthase: dapA (EXH44_00695).
Step 4: (2S,4S)-4-Hydroxy-2,3,4,5-tetrahydrodipicolinate => 2,3,4,5-Tetrahydrodipicolinate. 2,3,4,5-Tetrahydrodipicolinate + NAD+ + H2O <=> (2S,4S)-4-Hydroxy-2,3,4,5-tetrahydrodipicolinate + NADH + H+ (R04198, EC 1.17.1.8). Catalysed by 4-hydroxy-tetrahydrodipicolinate reductase: dapB (EXH44_10490). Alternatively: 2,3,4,5-Tetrahydrodipicolinate + NADP+ + H2O <=> (2S,4S)-4-Hydroxy-2,3,4,5-tetrahydrodipicolinate + NADPH + H+ (R04199, EC 1.17.1.8). Catalysed by 4-hydroxy-tetrahydrodipicolinate reductase: dapB.
Step 5: 2,3,4,5-Tetrahydrodipicolinate => N-Succinyl-2-L-amino-6-oxoheptanedioate. Succinyl-CoA + 2,3,4,5-Tetrahydrodipicolinate + H2O <=> CoA + N-Succinyl-2-L-amino-6-oxoheptanedioate (R04365, EC 2.3.1.117). Catalysed by 2,3,4,5-tetrahydropyridine-2,6-dicarboxylate N-succinyltransferase: dapD (EXH44_06605).
Step 6: N-Succinyl-2-L-amino-6-oxoheptanedioate => N-Succinyl-LL-2,6-diaminoheptanedioate. N-Succinyl-LL-2,6-diaminoheptanedioate + 2-Oxoglutarate <=> N-Succinyl-2-L-amino-6-oxoheptanedioate + L-Glutamate (R04475, EC 2.6.1.17). Catalysed by acetylornithine/N-succinyldiaminopimelate aminotransferase: EXH44_10755.
Step 7: N-Succinyl-LL-2,6-diaminoheptanedioate => LL-2,6-Diaminoheptanedioate. N-Succinyl-LL-2,6-diaminoheptanedioate + H2O <=> Succinate + LL-2,6-Diaminoheptanedioate (R02734, EC 3.5.1.18). Catalysed by succinyl-diaminopimelate desuccinylase: dapE (EXH44_07195).
Step 8: LL-2,6-Diaminoheptanedioate <=> meso-2,6-Diaminoheptanedioate (R02735, EC 5.1.1.7). Catalysed by diaminopimelate epimerase: dapF (EXH44_05170).
Step 9: meso-2,6-Diaminoheptanedioate => L-Lysine. meso-2,6-Diaminoheptanedioate <=> L-Lysine + CO2 (R00451, EC 4.1.1.20). Catalysed by diaminopimelate decarboxylase: lysA (EXH44_05245).

Methionine biosynthesis, aspartate => homoserine => methionine (module M00017, complete in this genome):
Step 1: L-Aspartate => 4-Phospho-L-aspartate. Reaction R00480 (lysC, thrA), as in step 1 of module M00016.
Step 2: 4-Phospho-L-aspartate => L-Aspartate 4-semialdehyde. Reaction R02291 (asd), as in step 2 of module M00016.
Step 3: L-Aspartate 4-semialdehyde => L-Homoserine. L-Homoserine + NAD+ <=> L-Aspartate 4-semialdehyde + NADH + H+ (R01773, EC 1.1.1.3). Catalysed by bifunctional aspartokinase / homoserine dehydrogenase 1: thrA. Alternatively: L-Homoserine + NADP+ <=> L-Aspartate 4-semialdehyde + NADPH + H+ (R01775, EC 1.1.1.3). Catalysed by bifunctional aspartokinase / homoserine dehydrogenase 1: thrA.
Step 4: L-Homoserine => O-Succinyl-L-homoserine. Succinyl-CoA + L-Homoserine <=> CoA + O-Succinyl-L-homoserine (R01777, EC 2.3.1.46). Catalysed by homoserine O-acetyltransferase/O-succinyltransferase: EXH44_09490.
Step 5: O-Succinyl-L-homoserine => L-Cystathionine. O-Succinyl-L-homoserine + L-Cysteine <=> L-Cystathionine + Succinate (R03260, EC 2.5.1.48). Catalysed by cystathionine gamma-synthase: EXH44_10495.
Step 6: From the product of step 3: L-Homoserine => O-Phospho-L-homoserine. ATP + L-Homoserine <=> ADP + O-Phospho-L-homoserine (R01771, EC 2.7.1.39). Catalysed by homoserine kinase: thrB (EXH44_09675).
Step 7: O-Phospho-L-homoserine => L-Cystathionine. Reaction R13363. No gene is listed for this step.
Step 8: L-Cystathionine => L-Homocysteine. L-Cystathionine + H2O <=> L-Homocysteine + Ammonia + Pyruvate (R01286, EC 4.4.1.13). Catalysed by cysteine-S-conjugate beta-lyase: metC (EXH44_01620).
Step 9: L-Homocysteine => L-Methionine. 5-Methyltetrahydrofolate + L-Homocysteine <=> Tetrahydrofolate + L-Methionine (R00946, EC 2.1.1.13). Catalysed by 5-methyltetrahydrofolate--homocysteine methyltransferase: metH (EXH44_09425). Alternatively: 5-Methyltetrahydropteroyltri-L-glutamate + L-Homocysteine <=> Tetrahydropteroyltri-L-glutamate + L-Methionine (R04405, EC 2.1.1.14). Catalysed by 5-methyltetrahydropteroyltriglutamate--homocysteine methyltransferase: EXH44_05665.

Histidine biosynthesis, PRPP => histidine (module M00026, complete in this genome):
Step 1: 5-Phospho-alpha-D-ribose 1-diphosphate => 1-(5-Phospho-D-ribosyl)-ATP. 1-(5-Phospho-D-ribosyl)-ATP + Diphosphate <=> ATP + 5-Phospho-alpha-D-ribose 1-diphosphate (R01071, EC 2.4.2.17). Catalysed by ATP phosphoribosyltransferase: hisG (EXH44_07835).
Step 2: 1-(5-Phospho-D-ribosyl)-ATP => Phosphoribosyl-AMP. 1-(5-Phospho-D-ribosyl)-ATP + H2O <=> Phosphoribosyl-AMP + Diphosphate (R04035, EC 3.6.1.31). Catalysed by phosphoribosyl-AMP cyclohydrolase / phosphoribosyl-ATP pyrophosphohydrolase: EXH44_07890.
Step 3: Phosphoribosyl-AMP => 5-(5-Phospho-D-ribosylaminoformimino)-1-(5-phosphoribosyl)-imidazole-4-carboxamide. Phosphoribosyl-AMP + H2O <=> 5-(5-Phospho-D-ribosylaminoformimino)-1-(5-phosphoribosyl)-imidazole-4-carboxamide (R04037, EC 3.5.4.19). Catalysed by phosphoribosyl-AMP cyclohydrolase / phosphoribosyl-ATP pyrophosphohydrolase: EXH44_07890.
Step 4: 5-(5-Phospho-D-ribosylaminoformimino)-1-(5-phosphoribosyl)-imidazole-4-carboxamide <=> N-(5'-Phospho-D-1'-ribulosylformimino)-5-amino-1-(5''-phospho-D-ribosyl)-4-imidazolecarboxamide (R04640, EC 5.3.1.16). Catalysed by phosphoribosylformimino-5-aminoimidazole carboxamide ribotide isomerase: hisA (EXH44_07880).
Step 5: N-(5'-Phospho-D-1'-ribulosylformimino)-5-amino-1-(5''-phospho-D-ribosyl)-4-imidazolecarboxamide => D-erythro-1-(Imidazol-4-yl)glycerol 3-phosphate. N-(5'-Phospho-D-1'-ribulosylformimino)-5-amino-1-(5''-phospho-D-ribosyl)-4-imidazolecarboxamide + L-Glutamine <=> D-erythro-1-(Imidazol-4-yl)glycerol 3-phosphate + 1-(5'-Phosphoribosyl)-5-amino-4-imidazolecarboxamide + L-Glutamate (R04558, EC 4.3.2.10). Catalysed by imidazole glycerol-phosphate synthase subunit HisF: hisF (EXH44_07885); imidazole glycerol-phosphate synthase subunit HisH: hisH (EXH44_07875).
Step 6: D-erythro-1-(Imidazol-4-yl)glycerol 3-phosphate => 3-(Imidazol-4-yl)-2-oxopropyl phosphate. D-erythro-1-(Imidazol-4-yl)glycerol 3-phosphate <=> 3-(Imidazol-4-yl)-2-oxopropyl phosphate + H2O (R03457, EC 4.2.1.19). Catalysed by imidazoleglycerol-phosphate dehydratase / histidinol-phosphatase: hisB (EXH44_07855).
Step 7: 3-(Imidazol-4-yl)-2-oxopropyl phosphate => L-Histidinol phosphate. L-Histidinol phosphate + 2-Oxoglutarate <=> 3-(Imidazol-4-yl)-2-oxopropyl phosphate + L-Glutamate (R03243, EC 2.6.1.9). Catalysed by histidinol-phosphate aminotransferase: EXH44_00495, hisC (EXH44_07845).
Step 8: L-Histidinol phosphate => L-Histidinol. L-Histidinol phosphate + H2O <=> L-Histidinol + Orthophosphate (R03013, EC 3.1.3.15). Catalysed by imidazoleglycerol-phosphate dehydratase / histidinol-phosphatase: hisB.
Step 9: L-Histidinol => L-Histidinal. L-Histidinol + NAD+ <=> L-Histidinal + NADH + H+ (R03012, EC 1.1.1.23). Catalysed by histidinol dehydrogenase: hisD (EXH44_07840).
Step 10: L-Histidinal => L-Histidine. L-Histidinal + H2O + NAD+ <=> L-Histidine + NADH + H+ (R01163, EC 1.1.1.23). Catalysed by histidinol dehydrogenase: hisD.

Shikimate pathway, phosphoenolpyruvate + erythrose-4P => chorismate (module M00022, complete in this genome):
Step 1: Phosphoenolpyruvate + D-Erythrose 4-phosphate => 2-Dehydro-3-deoxy-D-arabino-heptonate 7-phosphate. Phosphoenolpyruvate + D-Erythrose 4-phosphate + H2O <=> 2-Dehydro-3-deoxy-D-arabino-heptonate 7-phosphate + Orthophosphate (R01826, EC 2.5.1.54). Catalysed by 3-deoxy-7-phosphoheptulonate synthase: EXH44_10120, aroG (EXH44_10210).
Step 2: 2-Dehydro-3-deoxy-D-arabino-heptonate 7-phosphate => 3-Dehydroquinate. 2-Dehydro-3-deoxy-D-arabino-heptonate 7-phosphate <=> 3-Dehydroquinate + Orthophosphate (R03083, EC 4.2.3.4). Catalysed by 3-dehydroquinate synthase: aroB (EXH44_02700).
Step 3: 3-Dehydroquinate => 3-Dehydroshikimate. 3-Dehydroquinate <=> 3-Dehydroshikimate + H2O (R03084, EC 4.2.1.10). Catalysed by 3-dehydroquinate dehydratase II: aroQ (EXH44_06430).
Step 4: 3-Dehydroshikimate => Shikimate. Shikimate + NADP+ <=> 3-Dehydroshikimate + NADPH + H+ (R02413, EC 1.1.1.25). Catalysed by shikimate dehydrogenase: aroE (EXH44_07790).
Step 5: Shikimate => Shikimate 3-phosphate. ATP + Shikimate <=> ADP + Shikimate 3-phosphate (R02412, EC 2.7.1.71). Catalysed by shikimate kinase: aroK (EXH44_02705).
Step 6: Shikimate 3-phosphate => 5-O-(1-Carboxyvinyl)-3-phosphoshikimate. Phosphoenolpyruvate + Shikimate 3-phosphate <=> Orthophosphate + 5-O-(1-Carboxyvinyl)-3-phosphoshikimate (R03460, EC 2.5.1.19). Catalysed by 3-phosphoshikimate 1-carboxyvinyltransferase: aroA (EXH44_10770).
Step 7: 5-O-(1-Carboxyvinyl)-3-phosphoshikimate => Chorismate. 5-O-(1-Carboxyvinyl)-3-phosphoshikimate <=> Chorismate + Orthophosphate (R01714, EC 4.2.3.5). Catalysed by chorismate synthase: aroC (EXH44_00455).

Tryptophan biosynthesis, chorismate => tryptophan (module M00023, complete in this genome):
Step 1: Chorismate => Anthranilate. Chorismate + Ammonia <=> Anthranilate + Pyruvate + H2O (R00985, EC 4.1.3.27). Catalysed by anthranilate synthase component I: trpE (EXH44_03355); anthranilate synthase component II: EXH44_03360. Alternatively: Chorismate + L-Glutamine <=> Anthranilate + Pyruvate + L-Glutamate (R00986, EC 4.1.3.27). Catalysed by anthranilate synthase component I: trpE; anthranilate synthase component II: EXH44_03360.
Step 2: Anthranilate => N-(5-Phospho-D-ribosyl)anthranilate. N-(5-Phospho-D-ribosyl)anthranilate + Diphosphate <=> Anthranilate + 5-Phospho-alpha-D-ribose 1-diphosphate (R01073, EC 2.4.2.18). Catalysed by anthranilate phosphoribosyltransferase: trpD (EXH44_03365).
Step 3: N-(5-Phospho-D-ribosyl)anthranilate <=> 1-(2-Carboxyphenylamino)-1-deoxy-D-ribulose 5-phosphate (R03509, EC 5.3.1.24). Catalysed by indole-3-glycerol phosphate synthase / phosphoribosylanthranilate isomerase: trpCF (EXH44_09310).
Step 4: 1-(2-Carboxyphenylamino)-1-deoxy-D-ribulose 5-phosphate => Indoleglycerol phosphate. 1-(2-Carboxyphenylamino)-1-deoxy-D-ribulose 5-phosphate <=> Indoleglycerol phosphate + CO2 + H2O (R03508, EC 4.1.1.48). Catalysed by indole-3-glycerol phosphate synthase / phosphoribosylanthranilate isomerase: trpCF.
Step 5: Indoleglycerol phosphate => L-Tryptophan. L-Serine + Indoleglycerol phosphate <=> L-Tryptophan + D-Glyceraldehyde 3-phosphate + H2O (R02722, EC 4.2.1.20). Catalysed by tryptophan synthase alpha chain: trpA (EXH44_01630); tryptophan synthase beta chain: trpB (EXH44_01635).

Glycolysis, core module involving three-carbon compounds (module M00002, complete in this genome):
Step 1: Glycerone phosphate <=> D-Glyceraldehyde 3-phosphate. D-Glyceraldehyde 3-phosphate <=> Glycerone phosphate (R01015, EC 5.3.1.1). Catalysed by triosephosphate isomerase (TIM): tpiA (EXH44_04810).
Step 2: D-Glyceraldehyde 3-phosphate <=> 3-Phospho-D-glyceroyl phosphate. D-Glyceraldehyde 3-phosphate + Orthophosphate + NAD+ <=> 3-Phospho-D-glyceroyl phosphate + NADH + H+ (R01061, EC 1.2.1.12). Catalysed by glyceraldehyde 3-phosphate dehydrogenase (phosphorylating): gapA (EXH44_01465).
Step 3: 3-Phospho-D-glyceroyl phosphate <=> 3-Phospho-D-glycerate. ATP + 3-Phospho-D-glycerate <=> ADP + 3-Phospho-D-glyceroyl phosphate (R01512, EC 2.7.2.3). Catalysed by phosphoglycerate kinase: EXH44_02520.
Step 4: 3-Phospho-D-glycerate <=> 2-Phospho-D-glycerate. 2-Phospho-D-glycerate <=> 3-Phospho-D-glycerate (R01518, EC 5.4.2.11). Catalysed by 2,3-bisphosphoglycerate-dependent phosphoglycerate mutase: EXH44_01445.
Step 5: 2-Phospho-D-glycerate <=> Phosphoenolpyruvate. 2-Phospho-D-glycerate <=> Phosphoenolpyruvate + H2O (R00658, EC 4.2.1.11). Catalysed by enolase 1/2/3: eno (EXH44_02850).
Step 6: Phosphoenolpyruvate => Pyruvate. ATP + Pyruvate <=> ADP + Phosphoenolpyruvate (R00200, EC 2.7.1.40). Catalysed by pyruvate kinase: pyk (EXH44_01800).

Ornithine biosynthesis, glutamate => ornithine (module M00028, complete in this genome):
Step 1: L-Glutamate => N-Acetyl-L-glutamate. Acetyl-CoA + L-Glutamate <=> CoA + N-Acetyl-L-glutamate (R00259, EC 2.3.1.1). Catalysed by amino-acid N-acetyltransferase: EXH44_00150.
Step 2: N-Acetyl-L-glutamate => N-Acetyl-L-glutamate 5-phosphate. ATP + N-Acetyl-L-glutamate <=> ADP + N-Acetyl-L-glutamate 5-phosphate (R02649, EC 2.7.2.8). Catalysed by acetylglutamate kinase: argB (EXH44_10760).
Step 3: N-Acetyl-L-glutamate 5-phosphate => N-Acetyl-L-glutamate 5-semialdehyde. N-Acetyl-L-glutamate 5-semialdehyde + Orthophosphate + NADP+ <=> N-Acetyl-L-glutamate 5-phosphate + NADPH + H+ (R03443, EC 1.2.1.38). Catalysed by N-acetyl-gamma-glutamyl-phosphate reductase: argC (EXH44_10765).
Step 4: N-Acetyl-L-glutamate 5-semialdehyde => N-Acetylornithine. N-Acetylornithine + 2-Oxoglutarate <=> N-Acetyl-L-glutamate 5-semialdehyde + L-Glutamate (R02283, EC 2.6.1.11). Catalysed by acetylornithine/N-succinyldiaminopimelate aminotransferase: EXH44_10755.
Step 5: N-Acetylornithine => L-Ornithine. N-Acetylornithine + H2O <=> Acetate + L-Ornithine (R00669, EC 3.5.1.16). Catalysed by acetylornithine deacetylase: argE (EXH44_09995).

Pentose phosphate pathway, non-oxidative phase, fructose-6P => ribose-5P (module M00007, complete in this genome):
Step 1: D-Fructose 6-phosphate + D-Glyceraldehyde 3-phosphate <=> D-Erythrose 4-phosphate + D-Xylulose 5-phosphate (R01067, EC 2.2.1.1). Catalysed by transketolase: tkt (EXH44_02085).
Step 2: D-Erythrose 4-phosphate + D-Fructose 6-phosphate <=> Sedoheptulose 7-phosphate + D-Glyceraldehyde 3-phosphate. Sedoheptulose 7-phosphate + D-Glyceraldehyde 3-phosphate <=> D-Erythrose 4-phosphate + D-Fructose 6-phosphate (R08575, EC 2.2.1.2). Catalysed by transaldolase: tal (EXH44_07560).
Step 3: Sedoheptulose 7-phosphate + D-Glyceraldehyde 3-phosphate <=> D-Ribose 5-phosphate + D-Xylulose 5-phosphate (R01641, EC 2.2.1.1). Catalysed by transketolase: tkt.
Step 4: D-Xylulose 5-phosphate <=> D-Ribulose 5-phosphate. D-Ribulose 5-phosphate <=> D-Xylulose 5-phosphate (R01529, EC 5.1.3.1). Catalysed by ribulose-phosphate 3-epimerase: EXH44_06080.
Step 5: D-Ribulose 5-phosphate <=> D-Ribose 5-phosphate. D-Ribose 5-phosphate <=> D-Ribulose 5-phosphate (R01056, EC 5.3.1.6). Catalysed by ribose 5-phosphate isomerase A: rpiA (EXH44_03680).

Serine biosynthesis, glycerate-3P => serine (module M00020, complete in this genome):
Step 1: 3-Phospho-D-glycerate <=> 3-Phosphonooxypyruvate. 3-Phospho-D-glycerate + NAD+ <=> 3-Phosphonooxypyruvate + NADH + H+ (R01513, EC 1.1.1.95). Catalysed by D-3-phosphoglycerate dehydrogenase / 2-oxoglutarate reductase: serA (EXH44_03675).
Step 2: 3-Phosphonooxypyruvate <=> O-Phospho-L-serine. O-Phospho-L-serine + 2-Oxoglutarate <=> 3-Phosphonooxypyruvate + L-Glutamate (R04173, EC 2.6.1.52). Catalysed by phosphoserine aminotransferase: serC (EXH44_00500).
Step 3: O-Phospho-L-serine => L-Serine. O-Phospho-L-serine + H2O <=> L-Serine + Orthophosphate (R00582, EC 3.1.3.3). Catalysed by phosphoserine phosphatase: serB (EXH44_03660).

Citrate cycle, first carbon oxidation, oxaloacetate => 2-oxoglutarate (module M00010, complete in this genome):
Step 1: Oxaloacetate + Acetyl-CoA => Citrate. Citrate + CoA <=> Acetyl-CoA + H2O + Oxaloacetate (R00351, EC 2.3.3.1). Catalysed by citrate synthase: EXH44_00400.
Step 2: Citrate => Isocitrate. Citrate <=> cis-Aconitate + H2O (R01325, EC 4.2.1.3). Catalysed by aconitate hydratase 2 / 2-methylisocitrate dehydratase: acnB (EXH44_00405). Then: Isocitrate <=> cis-Aconitate + H2O (R01900, EC 4.2.1.3). Catalysed by aconitate hydratase 2 / 2-methylisocitrate dehydratase: acnB. Alternatively: Citrate <=> Isocitrate (R01324, EC 4.2.1.3). Catalysed by aconitate hydratase 2 / 2-methylisocitrate dehydratase: acnB.
Step 3: Isocitrate => 2-Oxoglutarate. Isocitrate + NADP+ <=> Oxalosuccinate + NADPH + H+ (R01899, EC 1.1.1.42). Catalysed by isocitrate dehydrogenase: EXH44_00410, EXH44_10100. Then: Oxalosuccinate <=> 2-Oxoglutarate + CO2 (R00268, EC 1.1.1.42). Catalysed by isocitrate dehydrogenase: EXH44_00410, EXH44_10100. Alternatively: Isocitrate + NADP+ <=> 2-Oxoglutarate + CO2 + NADPH + H+ (R00267, EC 1.1.1.42). Catalysed by isocitrate dehydrogenase: EXH44_00410, EXH44_10100.

Proline biosynthesis, glutamate => proline (module M00015, complete in this genome):
Step 1: L-Glutamate => L-Glutamyl 5-phosphate. ATP + L-Glutamate <=> ADP + L-Glutamyl 5-phosphate (R00239, EC 2.7.2.11). Catalysed by glutamate 5-kinase: proB (EXH44_01230).
Step 2: L-Glutamyl 5-phosphate => L-Glutamate 5-semialdehyde. L-Glutamate 5-semialdehyde + Orthophosphate + NADP+ <=> L-Glutamyl 5-phosphate + NADPH + H+ (R03313, EC 1.2.1.41). Catalysed by glutamate-5-semialdehyde dehydrogenase: proA (EXH44_04500).
Step 3: L-Glutamate 5-semialdehyde => (S)-1-Pyrroline-5-carboxylate. L-Glutamate 5-semialdehyde <=> (S)-1-Pyrroline-5-carboxylate + H2O (R03314). Non-enzymatic.
Step 4: (S)-1-Pyrroline-5-carboxylate => L-Proline. L-Proline + NADP+ <=> (S)-1-Pyrroline-5-carboxylate + NADPH + H+ (R01251, EC 1.5.1.2). Catalysed by pyrroline-5-carboxylate reductase: EXH44_01540.

Arginine biosynthesis, ornithine => arginine (module M00844, complete in this genome):
Step 1: Carbamoyl phosphate + L-Ornithine => L-Citrulline. Carbamoyl phosphate + L-Ornithine <=> Orthophosphate + L-Citrulline (R01398, EC 2.1.3.3). Catalysed by ornithine carbamoyltransferase: argF (EXH44_10625).
Step 2: L-Citrulline + L-Aspartate => N-(L-Arginino)succinate. ATP + L-Citrulline + L-Aspartate <=> AMP + Diphosphate + N-(L-Arginino)succinate (R01954, EC 6.3.4.5). Catalysed by argininosuccinate synthase: argG (EXH44_01450).
Step 3: N-(L-Arginino)succinate => L-Arginine + Fumarate. N-(L-Arginino)succinate <=> Fumarate + L-Arginine (R01086, EC 4.3.2.1). Catalysed by argininosuccinate lyase: argH (EXH44_03075).

Cysteine biosynthesis, serine => cysteine (module M00021, complete in this genome):
Step 1: L-Serine => O-Acetyl-L-serine. L-Serine + Acetyl-CoA <=> O-Acetyl-L-serine + CoA (R00586, EC 2.3.1.30). Catalysed by serine O-acetyltransferase: cysE (EXH44_07055).
Step 2: O-Acetyl-L-serine + Hydrogen sulfide => L-Cysteine. O-Acetyl-L-serine + Hydrogen sulfide <=> L-Cysteine + Acetate (R00897, EC 2.5.1.47). Catalysed by cysteine synthase: cysK (EXH44_04130).

Phenylalanine biosynthesis, chorismate => phenylpyruvate => phenylalanine (module M00024, partly present):
Step 1: Chorismate <=> Prephenate (R01715, EC 5.4.99.5). Catalysed by chorismate mutase / prephenate dehydratase: EXH44_08430; chorismate mutase / prephenate dehydrogenase: tyrA (EXH44_10125).
Step 2: Prephenate => Phenylpyruvate. Prephenate <=> Phenylpyruvate + H2O + CO2 (R01373, EC 4.2.1.51). Catalysed by chorismate mutase / prephenate dehydratase: EXH44_08430.
Step 3: Phenylpyruvate => L-Phenylalanine. L-Phenylalanine + 2-Oxoglutarate <=> Phenylpyruvate + L-Glutamate (R00694, EC 2.6.1.1, 2.6.1.9). Catalysed by aspartate aminotransferase: EXH44_00155; histidinol-phosphate aminotransferase: EXH44_00495, hisC.

Tyrosine biosynthesis, chorismate => HPP => tyrosine (module M00025, partly present):
Step 1: Chorismate => Prephenate. Reaction R01715 (EXH44_08430, tyrA), as in step 1 of module M00024.
Step 2: Prephenate => 3-(4-Hydroxyphenyl)pyruvate. Prephenate + NAD+ <=> 3-(4-Hydroxyphenyl)pyruvate + CO2 + NADH + H+ (R01728, EC 1.3.1.12). Catalysed by chorismate mutase / prephenate dehydrogenase: tyrA.
Step 3: 3-(4-Hydroxyphenyl)pyruvate => L-Tyrosine. L-Tyrosine + 2-Oxoglutarate <=> 3-(4-Hydroxyphenyl)pyruvate + L-Glutamate (R00734, EC 2.6.1.1, 2.6.1.9). Catalysed by aspartate aminotransferase: EXH44_00155; histidinol-phosphate aminotransferase: EXH44_00495, hisC.

Isoleucine biosynthesis, pyruvate => 2-oxobutanoate (module M00535, partly present):
Step 1: Pyruvate => (R)-2-Methylmalate. Reaction R07399. No gene is listed for this step.
Step 2: (R)-2-Methylmalate => 2-Methylmaleate. (R)-2-Methylmalate <=> 2-Methylmaleate + H2O (R03896, EC 4.2.1.35). Catalysed by 3-isopropylmalate/(R)-2-methylmalate dehydratase large subunit: leuC (EXH44_10135); 3-isopropylmalate/(R)-2-methylmalate dehydratase small subunit: leuD (EXH44_10130).
Step 3: 2-Methylmaleate => D-erythro-3-Methylmalate. 2-Methylmaleate + H2O <=> D-erythro-3-Methylmalate (R03898, EC 4.2.1.35). Catalysed by 3-isopropylmalate/(R)-2-methylmalate dehydratase large subunit: leuC; 3-isopropylmalate/(R)-2-methylmalate dehydratase small subunit: leuD.
Step 4: D-erythro-3-Methylmalate => 2-Oxobutanoate. 2-Oxobutanoate + CO2 + NADH + H+ <=> D-erythro-3-Methylmalate + NAD+ (R00994, EC 1.1.1.85). Catalysed by 3-isopropylmalate dehydrogenase: leuB (EXH44_01360).

Cysteine biosynthesis, methionine => cysteine (module M00609, partly present):
Step 1: L-Methionine => S-Adenosyl-L-methionine. Orthophosphate + Diphosphate + S-Adenosyl-L-methionine <=> ATP + L-Methionine + H2O (R00177, EC 2.5.1.6). Catalysed by S-adenosylmethionine synthetase: metK (EXH44_10005).
Step 2: S-Adenosyl-L-methionine => S-Adenosyl-L-homocysteine. Reaction R10404. No gene is listed for this step.
Step 3: S-Adenosyl-L-homocysteine => S-Ribosyl-L-homocysteine. S-Adenosyl-L-homocysteine + H2O <=> S-Ribosyl-L-homocysteine + Adenine (R00194, EC 3.2.2.9). Catalysed by adenosylhomocysteine nucleosidase: mtnN (EXH44_05265).
Step 4: S-Ribosyl-L-homocysteine => L-Homocysteine. S-Ribosyl-L-homocysteine <=> (S)-4,5-Dihydroxypentane-2,3-dione + L-Homocysteine (R01291, EC 4.4.1.21). Catalysed by S-ribosylhomocysteine lyase: luxS (EXH44_03000).
Step 5: L-Homocysteine => L-Cystathionine. Reaction R10305. No gene is listed for this step.
Step 6: L-Cystathionine => L-Cysteine. Reaction R01001. No gene is listed for this step.

Formaldehyde assimilation, ribulose monophosphate pathway (module M00345, partly present):
Step 1: D-Ribulose 5-phosphate + Formaldehyde <=> D-arabino-Hex-3-ulose 6-phosphate. Reaction R05338. No gene is listed for this step.
Step 2: D-arabino-Hex-3-ulose 6-phosphate <=> D-Fructose 6-phosphate. Reaction R05339. No gene is listed for this step.
Step 3: D-Fructose 6-phosphate <=> D-Fructose 1,6-bisphosphate. ATP + D-Fructose 6-phosphate <=> ADP + D-Fructose 1,6-bisphosphate (R00756, EC 2.7.1.11). Catalysed by 6-phosphofructokinase 1: pfkA (EXH44_08140).
Step 4: D-Fructose 1,6-bisphosphate <=> D-Glyceraldehyde 3-phosphate. D-Fructose 1,6-bisphosphate <=> Glycerone phosphate + D-Glyceraldehyde 3-phosphate (R01068, EC 4.1.2.13). Catalysed by fructose-bisphosphate aldolase, class II: fbaA (EXH44_02515).

Further reactions:
* N-Acetyl-L-citrulline => L-Citrulline. N-Acetyl-L-citrulline + H2O <=> Acetate + L-Citrulline (R09107, EC 3.5.1.16). Catalysed by acetylornithine deacetylase: argE.
* L-Threonine => 2-Oxobutanoate. L-Threonine <=> 2-Oxobutanoate + Ammonia (R00996, EC 4.3.1.19). Catalysed by threonine dehydratase: ilvA (EXH44_03690).
* O-Phospho-L-homoserine => L-Threonine. O-Phospho-L-homoserine + H2O <=> L-Threonine + Orthophosphate (R01466, EC 4.2.3.1). Catalysed by threonine synthase: thrC (EXH44_06165).
* L-Arogenate => L-Phenylalanine. L-Arogenate <=> L-Phenylalanine + H2O + CO2 (R00691, EC 4.2.1.51). Catalysed by chorismate mutase / prephenate dehydratase: EXH44_08430.
* D-Ribose 5-phosphate => 5-Phospho-alpha-D-ribose 1-diphosphate. ATP + D-Ribose 5-phosphate <=> AMP + 5-Phospho-alpha-D-ribose 1-diphosphate (R01049, EC 2.7.6.1). Catalysed by ribose-phosphate pyrophosphokinase: EXH44_01200.
* 3-Methyl-2-oxobutanoic acid => alpha-Isopropylmalate. alpha-Isopropylmalate + CoA <=> Acetyl-CoA + 3-Methyl-2-oxobutanoic acid + H2O (R01213, EC 2.3.3.13). Catalysed by 2-isopropylmalate synthase: leuA (EXH44_08240).
* alpha-Isopropylmalate => (2R,3S)-3-Isopropylmalate. (2R,3S)-3-Isopropylmalate <=> alpha-Isopropylmalate (R10170, EC 4.2.1.33). Catalysed by 3-isopropylmalate/(R)-2-methylmalate dehydratase large subunit: leuC; 3-isopropylmalate/(R)-2-methylmalate dehydratase small subunit: leuD.
* (2R,3S)-3-Isopropylmalate => 4-Methyl-2-oxopentanoate. (2R,3S)-3-Isopropylmalate + NAD+ <=> 4-Methyl-2-oxopentanoate + CO2 + NADH + H+ (R10052, EC 1.1.1.85). Catalysed by 3-isopropylmalate dehydrogenase: leuB.
* L-Aspartate <=> Oxaloacetate. L-Aspartate + 2-Oxoglutarate <=> Oxaloacetate + L-Glutamate (R00355, EC 2.6.1.1). Catalysed by aspartate aminotransferase: EXH44_00155.
* L-Aspartate => L-Asparagine. ATP + L-Aspartate + Ammonia <=> AMP + Diphosphate + L-Asparagine (R00483, EC 6.3.1.1). Catalysed by aspartate--ammonia ligase: EXH44_04730.
* L-Glutamate => L-Glutamine. ATP + L-Glutamate + Ammonia <=> ADP + Orthophosphate + L-Glutamine (R00253, EC 6.3.1.2). Catalysed by glutamine synthetase: glnA (EXH44_02880).
* L-Glutamine => L-Glutamate. 2 L-Glutamate + NADP+ <=> L-Glutamine + 2-Oxoglutarate + NADPH + H+ (R00114, EC 1.4.1.13). Catalysed by glutamate synthase (NADPH) large chain: gltB (EXH44_07470); glutamate synthase (NADPH) small chain: EXH44_07475.
* Glycine <=> L-Serine. 5,10-Methylenetetrahydrofolate + Glycine + H2O <=> Tetrahydrofolate + L-Serine (R00945, EC 2.1.2.1). Catalysed by glycine hydroxymethyltransferase: EXH44_10620.
* L-Serine => Pyruvate. L-Serine <=> Pyruvate + Ammonia (R00220, EC 4.3.1.17, 4.3.1.19). Catalysed by L-serine dehydratase: EXH44_01320; threonine dehydratase: ilvA.
* 2-Oxoglutarate <=> L-Glutamate. L-Alanine + 2-Oxoglutarate <=> Pyruvate + L-Glutamate (R00258, EC 2.6.1.2). Catalysed by alanine-synthesizing transaminase: EXH44_08615.
* (S)-1-Pyrroline-5-carboxylate => L-Proline. L-Proline + NAD+ <=> (S)-1-Pyrroline-5-carboxylate + NADH + H+ (R01248, EC 1.5.1.2). Catalysed by pyrroline-5-carboxylate reductase: EXH44_01540.
* O-Phospho-L-serine => L-Cysteine. O-Phospho-L-serine + Hydrogen sulfide <=> L-Cysteine + Orthophosphate (R07274, EC 2.5.1.47). Catalysed by cysteine synthase: cysK.
* L-Histidinol => L-Histidine. L-Histidinol + 2 NAD+ + H2O <=> L-Histidine + 2 NADH + 2 H+ (R01158, EC 1.1.1.23). Catalysed by histidinol dehydrogenase: hisD.
* L-Leucine <=> 4-Methyl-2-oxopentanoate. L-Leucine + 2-Oxoglutarate <=> 4-Methyl-2-oxopentanoate + L-Glutamate (R01090, EC 2.6.1.42). Catalysed by branched-chain amino acid aminotransferase: EXH44_01880.

Modules complete in this genome:
* Valine/isoleucine biosynthesis, pyruvate => valine / 2-oxobutanoate => isoleucine (M00019)
* Serine biosynthesis, glycerate-3P => serine (M00020)
* Cysteine biosynthesis, serine => cysteine (M00021)
* Shikimate pathway, phosphoenolpyruvate + erythrose-4P => chorismate (M00022)
* Tryptophan biosynthesis, chorismate => tryptophan (M00023)
* Histidine biosynthesis, PRPP => histidine (M00026)
* Ornithine biosynthesis, glutamate => ornithine (M00028)
* Citrate cycle, first carbon oxidation, oxaloacetate => 2-oxoglutarate (M00010)
* Glycolysis, core module involving three-carbon compounds (M00002)
* PRPP biosynthesis, ribose-5P => PRPP (M00005)
* Pentose phosphate pathway, non-oxidative phase, fructose-6P => ribose-5P (M00007)
* Proline biosynthesis, glutamate => proline (M00015)
* Lysine biosynthesis, succinyl-DAP pathway, aspartate => lysine (M00016)
* Methionine biosynthesis, aspartate => homoserine => methionine (M00017)
* Threonine biosynthesis, aspartate => homoserine => threonine (M00018)
* Isoleucine biosynthesis, threonine => 2-oxobutanoate => isoleucine (M00570)
* Leucine biosynthesis, 2-oxoisovalerate => 2-oxoisocaproate (M00432)
* Arginine biosynthesis, ornithine => arginine (M00844)
